Cofactor and Prosthetic Group Biosynthesis in an organism or community that the file does not name
Subsystem of MegaModel for ASV00001 from 2 GCFs (ModelSEED/ProjectNotebooks), a genome-scale metabolic model of an organism or community that the file does not name. It holds 66 reactions and 58 genes.
The model file names no subsystems; reactions are grouped by the subsystem or pathway that their identifiers have in BiGG, VMH, KEGG or MetaCyc, so a group may be only a fragment of its pathway.

1. acyl-carrier protein synthase, EC 2.7.8.7
   apoprotein + Coenzyme A -> adenosine 3,5-bismonophosphate(4-) + acyl carrier protein + proton  (cytosol)

2. adenosylcobyric acid synthase (glutamine-hydrolysing), EC 6.3.5.10
   Adenosyl cobyrinate diamide + 4 L-glutamine + 4 ATP + 4 Water -> adenosyl-cobyric acid + 4 ADP + 4 L-glutamate + 4 proton + 4 hydrogenphosphate  (cytosol)
   Genes: A4V09_RS05685

3. dihydrofolate synthase, EC 6.3.2.12
   Dihydropteroate + ATP + L-glutamate -> ADP + 7,8-Dihydrofolate + proton + hydrogenphosphate  (cytosol)
   Genes: (A4V09_RS14980 or A4V09_RS16120) and (A4V09_RS14980 or A4V09_RS16120)

4. Dihydrofolate Reductase, EC 1.5.1.3
   7,8-Dihydrofolate + proton + Nicotinamide adenine dinucleotide phosphate - reduced <-> Nicotinamide adenine dinucleotide phosphate + 5,6,7,8-Tetrahydrofolate  (cytosol)
   Genes: A4V09_RS15010 or A4V09_RS08800 or A4V09_RS00180

5. Glutamyl-tRNA synthetase, EC 6.1.1.17
   ATP + L-glutamate + tRNA (Glu) -> AMP + L-Glutamyl-tRNA(Glu) + Diphosphate  (cytosol)
   Genes: A4V09_RS03700

6. glutamyl-tRNA reductase, EC 1.2.1.70
   L-Glutamyl-tRNA(Glu) + proton + Nicotinamide adenine dinucleotide phosphate - reduced -> tRNA (Glu) + L-Glutamate 1-semialdehyde + Nicotinamide adenine dinucleotide phosphate  (cytosol)
   Genes: A4V09_RS05720

7. glutamate-1-semialdehyde aminotransferase, EC 5.4.3.8
   L-Glutamate 1-semialdehyde <-> 5-Amino-4-oxopentanoate  (cytosol)
   Genes: A4V09_RS05740 or A4V09_RS19955

8. Porphobilinogen Synthase, EC 4.2.1.24
   2 5-Amino-4-oxopentanoate -> 2 Water + proton + Porphobilinogen  (cytosol)
   Genes: A4V09_RS05735

9. Hydroxymethylbilane Synthase, EC 2.5.1.61, 4.3.1.8
   4 Porphobilinogen + Water -> Hydroxymethylbilane + 4 Ammonium  (cytosol)
   Genes: A4V09_RS05730

10. O-Phospho-4-hydroxy-L-threonine:2-oxoglutarate aminotransferase, EC 2.6.1.52
   2-Oxo-3-hydroxy-4-phosphobutanoate + L-glutamate <-> 2-Oxoglutarate + O-Phospho-4-hydroxy-L-threonine  (cytosol)
   Genes: A4V09_RS04225

11. 4-Hydroxy-L-threonine synthase, EC 4.2.3.1
   O-Phospho-4-hydroxy-L-threonine + Water -> 4-Hydroxy-L-threonine + hydrogenphosphate  (cytosol)
   Genes: A4V09_RS08555

12. 4-amino-2-methyl-5-phosphomethylpyrimidine synthetase
   5-amino-1-(5-phospho-D-ribosyl)imidazole + Water + Nicotinamide adenine dinucleotide -> 4-Amino-2-methyl-5-phosphomethylpyrimidine + 2 Formate + 3 proton + Nicotinamide adenine dinucleotide - reduced  (cytosol)

13. phosphomethylpyrimidine kinase, EC 2.7.4.7
   4-Amino-2-methyl-5-phosphomethylpyrimidine + ATP -> 2-Methyl-4-amino-5-hydroxymethylpyrimidine diphosphate + ADP  (cytosol)
   Genes: A4V09_RS09210

14. thiamine-phosphate diphosphorylase, EC 2.5.1.3
   2-Methyl-4-amino-5-hydroxymethylpyrimidine diphosphate + 4-Methyl-5-(2-phosphoethyl)-thiazole + proton -> Thiamin monophosphate + Diphosphate  (cytosol)
   Genes: A4V09_RS09220

15. L-aspartate oxidase, EC 1.4.3.16
   L-aspartate + Fumarate -> Iminoaspartate + Succinate + proton  (cytosol)

16. quinolinate synthase, EC 4.1.99.-
   Dihydroxyacetone phosphate + Iminoaspartate -> 2 Water + hydrogenphosphate + quinolinate(2-)  (cytosol)
   Genes: A4V09_RS00395

17. Nicotinate-Nucleotide Diphosphorylase (Carboxylating), EC 2.4.2.19
   quinolinate(2-) + 2 proton + 5-Phospho-alpha-D-ribose 1-diphosphate -> Carbon dioxide + Nicotinate D-ribonucleotide + Diphosphate  (cytosol)
   Genes: A4V09_RS00405

18. Nicotinate-nucleotide dimethylbenzimidazole phosphoribosyltransferase, EC 2.4.2.21
   5,6-Dimethylbenzimidazole + Nicotinate D-ribonucleotide -> N1-(5-Phospho-alpha-D-ribosyl)-5,6-dimethylbenzimidazole + proton + Nicotinate  (cytosol)
   Genes: A4V09_RS05650

19. alpha-ribazole 5-phosphate phosphatase, EC 3.1.3.-
   N1-(5-Phospho-alpha-D-ribosyl)-5,6-dimethylbenzimidazole + Water -> hydrogenphosphate + N1-(alpha-D-ribosyl)-5,6-dimethylbenzimidazole  (cytosol)

20. Adenosylcobalamin 5-phosphate synthase, EC 3.1.3.73
   N1-(alpha-D-ribosyl)-5,6-dimethylbenzimidazole + Adenosine-GDP-cobinamide -> Adenosylcobalamin + GMP + proton  (cytosol)
   Genes: A4V09_RS05660

21. L-aspartate oxidase, EC 1.4.3.16
   L-aspartate + O2 -> Hydrogen peroxide + proton + Iminoaspartate  (cytosol)
   Genes: A4V09_RS00400 or A4V09_RS16920

22. Biotin synthase, EC 2.8.1.6
   Dethiobiotin + Sulfur + S-Adenosyl-L-methionine -> L-methionine + Biotin + 5-Deoxyadenosine + proton  (cytosol)
   Genes: A4V09_RS00245

23. 5-deoxyadenosine nuclosidase
   5-Deoxyadenosine + Water -> 5-deoxyribose + Adenine  (cytosol)

24. Cobinamide adenyltransferase, EC 2.5.1.17
   Cobinamide + ATP + proton <-> Adenosyl cobinamide + triphosphate(5-)  (cytosol)
   Genes: A4V09_RS23050

25. Adenosyl cobinamide kinase, EC 2.7.1.156
   Adenosyl cobinamide + ATP -> Adenosyl cobinamide phosphate + ADP + proton  (cytosol)
   Genes: A4V09_RS05655

26. Adenosyl cobinamide phosphate guanyltransferase, EC 2.7.1.156
   Adenosyl cobinamide phosphate + GTP + proton -> Adenosine-GDP-cobinamide + Diphosphate  (cytosol)
   Genes: A4V09_RS05655

27. Chorismate pyruvate lyase, EC 4.1.3.40
   chorismate -> 4-hydroxybenzoate + Pyruvate  (cytosol)

28. Hydroxybenzoate octaprenyltransferase, EC 2.5.1.39
   4-hydroxybenzoate + all-trans-Octaprenyl diphosphate -> 3-Octaprenyl-4-hydroxybenzoate + Diphosphate  (cytosol)

29. Octaprenyl-hydroxybenzoate decarboxylase, EC 4.1.1.-
   3-Octaprenyl-4-hydroxybenzoate + proton -> 2-Octaprenylphenol + Carbon dioxide  (cytosol)

30. 2-Octaprenylphenol hydroxylase (anaerobic)
   2-Octaprenylphenol + 2 ATP + 3 Water + Nicotinamide adenine dinucleotide -> 2-Octaprenyl-6-hydroxyphenol + 2 ADP + 3 proton + Nicotinamide adenine dinucleotide - reduced + 2 hydrogenphosphate  (cytosol)

31. 2-octaprenyl-6-hydroxyphenol methylase, EC 2.1.1.222, 2.1.1.64
   2-Octaprenyl-6-hydroxyphenol + S-Adenosyl-L-methionine -> 2-Octaprenyl-6-methoxyphenol + S-Adenosyl-L-homocysteine + proton  (cytosol)

32. 2-octaprenyl-6-methoxyphenol hydroxylase (anaerobic), EC 1.14.13.-
   2-Octaprenyl-6-methoxyphenol + 2 ATP + 3 Water + Nicotinamide adenine dinucleotide -> 2-Octaprenyl-6-methoxy-1,4-benzoquinol + 2 ADP + 3 proton + Nicotinamide adenine dinucleotide - reduced + 2 hydrogenphosphate  (cytosol)

33. 2-Octaprenyl-6-methoxy-benzoquinol methylase, EC 2.1.1.201
   2-Octaprenyl-6-methoxy-1,4-benzoquinol + S-Adenosyl-L-methionine -> 2-Octaprenyl-3-methyl-6-methoxy- 1,4-benzoquinol + S-Adenosyl-L-homocysteine + proton  (cytosol)

34. 2-Octaprenyl-3-methyl-6-methoxy-1,4-benzoquinol hydroxylase (anaerobic), EC 1.14.13.-
   2-Octaprenyl-3-methyl-6-methoxy- 1,4-benzoquinol + 2 ATP + 3 Water + Nicotinamide adenine dinucleotide -> 2-Octaprenyl-3-methyl-5-hydroxy-6-methoxy-1,4-benzoquinol + 2 ADP + 3 proton + Nicotinamide adenine dinucleotide - reduced + 2 hydrogenphosphate  (cytosol)

35. 3-Dimethylubiquinonol 3-methyltransferase, EC 2.1.1.64
   2-Octaprenyl-3-methyl-5-hydroxy-6-methoxy-1,4-benzoquinol + S-Adenosyl-L-methionine -> S-Adenosyl-L-homocysteine + proton + Ubiquinol-8  (cytosol)

36. 1-deoxy-D-xylulose 5-phosphate synthase, EC 4.1.3.37
   Glyceraldehyde 3-phosphate + proton + Pyruvate -> Carbon dioxide + 1-deoxy-D-xylulose 5-phosphate  (cytosol)
   Genes: A4V09_RS03825

37. thiazole phosphate synthesis
   ATP + L-cysteine + 1-deoxy-D-xylulose 5-phosphate + L-tyrosine -> 4-Methyl-5-(2-phosphoethyl)-thiazole + 4-Hydroxy-benzyl alcohol + L-alanine + AMP + Carbon dioxide + Water + proton + Diphosphate  (cytosol)
   Genes: A4V09_RS21240 and unknown genes and A4V09_RS21235 and (A4V09_RS13235 or A4V09_RS03965 or A4V09_RS22135 or A4V09_RS15290)

38. precorrin-2 C20-methyltransferase, EC 2.1.1.130
   cobalt-precorrin 2 + S-Adenosyl-L-methionine -> cobalt-precorrin 3 + S-Adenosyl-L-homocysteine + proton  (cytosol)
   Genes: A4V09_RS05620

39. precorrin-3B C17-methyltransferase, EC 2.1.1.131
   S-Adenosyl-L-methionine + cobalt-precorrin 3 -> cobalt-precorrin 4 + S-Adenosyl-L-homocysteine  (cytosol)
   Genes: A4V09_RS05635

40. Coproporphyrinogen Oxidase (O2 Required), EC 1.3.3.3
   Coproporphyrinogen III + 2 proton + O2 -> Protoporphyrinogen IX + 2 Carbon dioxide + 2 Water  (cytosol)
   Genes: A4V09_RS02300

41. Oxygen Independent coproporphyrinogen-III oxidase, EC 1.3.99.22
   2 S-Adenosyl-L-methionine + Coproporphyrinogen III -> 2 Carbon dioxide + 2 5-Deoxyadenosine + 2 L-methionine + Protoporphyrinogen IX  (cytosol)

42. 1,4-dihydroxy-2-naphthoate octaprenyltransferase, EC 2.5.1.74
   1,4-Dihydroxy-2-naphthoate + all-trans-Octaprenyl diphosphate + proton -> 2-Demethylmenaquinol 8 + Carbon dioxide + Diphosphate  (cytosol)

43. S-adenosylmethione:2-demthylmenaquinole methyltransferase (menaquinone 8), EC 2.1.1.163
   2-Demethylmenaquinol 8 + S-Adenosyl-L-methionine -> Menaquinol 8 + S-Adenosyl-L-homocysteine + proton  (cytosol)

44. Dephospho Coenzyme A Kinase, EC 2.7.1.24
   Dephospho-CoA + ATP -> ADP + Coenzyme A + proton  (cytosol)
   Genes: A4V09_RS05085

45. Erythrose 4-phosphate dehydrogenase, EC 1.2.1.72
   D-Erythrose 4-phosphate + Water + Nicotinamide adenine dinucleotide <-> 4-Phospho-D-erythronate + 2 proton + Nicotinamide adenine dinucleotide - reduced  (cytosol)
   Genes: A4V09_RS03985

46. GTP Cyclohydrolase I, EC 3.5.4.16
   GTP + Water -> 7,8-dihydroneopterin 3-triphosphate(4-) + Formate + proton  (cytosol)
   Genes: A4V09_RS14975

47. GTP diphosphokinase, EC 2.7.6.5
   ATP + GTP -> Guanosine 3-diphosphate 5-triphosphate + AMP + proton  (cytosol)
   Genes: A4V09_RS10010 or A4V09_RS20605 or A4V09_RS15940 or A4V09_RS10865 or A4V09_RS06195

48. hydroxymethylpyrimidine kinase (ATP), EC 2.7.1.49
   4-Amino-5-hydroxymethyl-2-methylpyrimidine + ATP -> 4-Amino-2-methyl-5-phosphomethylpyrimidine + ADP + proton  (cytosol)
   Genes: A4V09_RS09210

49. 2-C-methyl-D-erythritol 4-phosphate cytidylyltransferase, EC 2.7.7.60
   2-C-methyl-D-erythritol 4-phosphate + CTP + proton -> 4-(cytidine 5-diphospho)-2-C-methyl-D-erythritol + Diphosphate  (cytosol)
   Genes: A4V09_RS00980

50. 4-(cytidine 5-diphospho)-2-C-methyl-D-erythritol kinase, EC 2.7.1.148
   4-(cytidine 5-diphospho)-2-C-methyl-D-erythritol + ATP -> 2-phospho-4-(cytidine 5-diphospho)-2-C-methyl-D-erythritol + ADP + proton  (cytosol)
   Genes: A4V09_RS17380

51. 2-C-methyl-D-erythritol 2,4-cyclodiphosphate synthase, EC 4.6.1.12
   2-phospho-4-(cytidine 5-diphospho)-2-C-methyl-D-erythritol -> 2-C-methyl-D-erythritol 2,4-cyclodiphosphate + CMP  (cytosol)
   Genes: A4V09_RS12800

52. 2C-methyl-D-erythritol 2,4 cyclodiphosphate dehydratase, EC 1.17.7.1
   2-C-methyl-D-erythritol 2,4-cyclodiphosphate + Nicotinamide adenine dinucleotide - reduced -> 1-hydroxy-2-methyl-2-(E)-butenyl 4-diphosphate + Water + Nicotinamide adenine dinucleotide  (cytosol)
   Genes: A4V09_RS14990

53. 1-hydroxy-2-methyl-2-(E)-butenyl 4-diphosphate reductase (dmpp), EC 1.17.1.2
   1-hydroxy-2-methyl-2-(E)-butenyl 4-diphosphate + proton + Nicotinamide adenine dinucleotide - reduced -> Dimethylallyl diphosphate + Water + Nicotinamide adenine dinucleotide  (cytosol)
   Genes: A4V09_RS06000 or A4V09_RS06005

54. Dimethylallyltranstransferase, EC 2.5.1.1
   Dimethylallyl diphosphate + Isopentenyl diphosphate -> Geranyl diphosphate + Diphosphate  (cytosol)
   Genes: unknown genes and A4V09_RS03820 and unknown gene

55. Geranyltranstransferase, EC 2.5.1.10
   Geranyl diphosphate + Isopentenyl diphosphate -> Farnesyl diphosphate + Diphosphate  (cytosol)
   Genes: unknown gene and A4V09_RS03820 and unknown genes

56. Undecaprenyl diphosphate synthase, EC 2.5.1.31
   Farnesyl diphosphate + 8 Isopentenyl diphosphate -> 8 Diphosphate + Undecaprenyl diphosphate  (cytosol)
   Genes: A4V09_RS04755

57. Isopentenyl-Diphosphate D-Isomerase, EC 5.3.3.2
   Isopentenyl diphosphate <-> Dimethylallyl diphosphate  (cytosol)
   Genes: A4V09_RS16775

58. 1-hydroxy-2-methyl-2-(E)-butenyl 4-diphosphate reductase (ipdp), EC 1.17.1.2
   1-hydroxy-2-methyl-2-(E)-butenyl 4-diphosphate + proton + Nicotinamide adenine dinucleotide - reduced -> Water + Isopentenyl diphosphate + Nicotinamide adenine dinucleotide  (cytosol)
   Genes: A4V09_RS06000 or A4V09_RS06005

59. 3-methyl-2-oxobutanoate hydroxymethyltransferase, EC 2.1.2.11
   3-methyl-2-oxobutanoate + Water + 5,10-Methylenetetrahydrofolate -> 2-Dehydropantoate + 5,6,7,8-Tetrahydrofolate  (cytosol)
   Genes: A4V09_RS23645

60. NAD Kinase, EC 2.7.1.23
   ATP + Nicotinamide adenine dinucleotide -> ADP + proton + Nicotinamide adenine dinucleotide phosphate  (cytosol)
   Genes: A4V09_RS03835

61. NAD synthase (nh3), EC 6.3.1.5, 6.3.5.1
   Deamino-NAD+ + ATP + Ammonium -> AMP + proton + Nicotinamide adenine dinucleotide + Diphosphate  (cytosol)
   Genes: A4V09_RS16260

62. nicotinamidase, EC 3.5.1.19
   Nicotinamide + Water -> Nicotinate + Ammonium  (cytosol)
   Genes: A4V09_RS17690

63. Pantothenate Kinase, EC 2.7.1.33
   (R)-Pantothenate + ATP -> D-4-Phosphopantothenate + ADP + proton  (cytosol)
   Genes: A4V09_RS19325

64. Phosphopantothenoylcysteine Decarboxylase, EC 4.1.1.36
   N-((R)-4-Phosphopantothenoyl)-L-cysteine + proton -> Pantetheine 4-phosphate + Carbon dioxide  (cytosol)

65. Riboflavin Kinase, EC 2.7.1.26
   Riboflavin + ATP -> ADP + FMN + proton  (cytosol)
   Genes: A4V09_RS11825 and A4V09_RS11825

66. FMN Adenylyltransferase, EC 2.7.7.2
   FMN + ATP + proton -> Flavin adenine dinucleotide oxidized + Diphosphate  (cytosol)
   Genes: A4V09_RS11825 and A4V09_RS11825

Genes: A4V09_RS08555, A4V09_RS05655, A4V09_RS05685, A4V09_RS05660, A4V09_RS00400, A4V09_RS16920, A4V09_RS00245, A4V09_RS23050, A4V09_RS17380, A4V09_RS05620, A4V09_RS05635, A4V09_RS02300, A4V09_RS15010, A4V09_RS08800, A4V09_RS00180, A4V09_RS14980, A4V09_RS16120, A4V09_RS03820, A4V09_RS06000, A4V09_RS06005, A4V09_RS05085, A4V09_RS03825, A4V09_RS03985, A4V09_RS11825, A4V09_RS05740, A4V09_RS19955, A4V09_RS05720, A4V09_RS03700, A4V09_RS14975, A4V09_RS10010, A4V09_RS20605, A4V09_RS15940, A4V09_RS10865, A4V09_RS06195, A4V09_RS05730, A4V09_RS09210, A4V09_RS16775, A4V09_RS14990, A4V09_RS12800, A4V09_RS00980, A4V09_RS23645, A4V09_RS03835, A4V09_RS16260, A4V09_RS17690, A4V09_RS05650, A4V09_RS00405, A4V09_RS04225, A4V09_RS19325, A4V09_RS05735, A4V09_RS00395, A4V09_RS21240, A4V09_RS21235, A4V09_RS13235, A4V09_RS03965, A4V09_RS22135, A4V09_RS15290, A4V09_RS09220, A4V09_RS04755